Cardiolipin Biosynthesis CL(i-12:0/14:0/i-18:0/21:0) (SMP0231211)

Organism: Homo sapiens
Category: Metabolite Pathway / Metabolic

Summary
Cardiolipin (CL) is an important component of the inner mitochondrial membrane where it constitutes about 20% of the total lipid composition. It is essential for the optimal function of numerous enzymes that are involved in mitochondrial energy metabolism (Wikipedia). Cardiolipin biosynthesis occurs mainly in the mitochondria, but there also exists an alternative synthesis route for CDP-diacylglycerol that takes place in the endoplasmic reticulum. This second route may supplement this pathway. All membrane-localized enzymes are coloured dark green in the image. First, dihydroxyacetone phosphate (or glycerone phosphate) from glycolysis is used by the cytosolic enzyme glycerol-3-phosphate dehydrogenase [NAD(+)] to synthesize sn-glycerol 3-phosphate. Second, the mitochondrial outer membrane enzyme glycerol-3-phosphate acyltransferase esterifies an acyl-group to the sn-1 position of sn-glycerol 3-phosphate to form 1-acyl-sn-glycerol 3-phosphate (lysophosphatidic acid or LPA). Third, the enzyme 1-acyl-sn-glycerol-3-phosphate acyltransferase converts LPA into phosphatidic acid (PA or 1,2-diacyl-sn-glycerol 3-phosphate) by esterifying an acyl-group to the sn-2 position of the glycerol backbone. PA is then transferred to the inner mitochondrial membrane to continue cardiolipin synthesis. Fourth, magnesium-dependent phosphatidate cytidylyltransferase catalyzes the conversion of PA into CDP-diacylglycerol. Fifth, CDP-diacylglycerol--glycerol-3-phosphate 3-phosphatidyltransferase synthesizes phosphatidylglycerophosphate (PGP). Sixth, phosphatidylglycerophosphatase and protein-tyrosine phosphatase dephosphorylates PGP to form phosphatidylglycerol (PG). Last, cardiolipin synthase catalyzes the synthesis of cardiolipin by transferring a phosphatidyl group from a second CDP-diacylglycerol to PG. It requires a divalent metal cation cofactor.

Reactions among these elements
1. Dihydroxyacetone phosphate + NADH => Glycerol 3-phosphate + NAD; catalysed by Glycerol-3-phosphate dehydrogenase [NAD(+)], cytoplasmic (GPD1)
2. Isododecanoyl-CoA + Glycerol 3-phosphate => Coenzyme A + LysoPA(i-12:0/0:0); catalysed by Glycerol-3-phosphate acyltransferase (GPAM)

Proteins
Glycerol-3-phosphate dehydrogenase [NAD(+)], cytoplasmic (GPD1, P21695); 1-Acyl-sn-glycerol-3-phosphate acyltransferase epsilon (AGPAT5, Q9NUQ2); Phosphatidate cytidylyltransferase 2 (CDS2, O95674); CDP-diacylglycerol--glycerol-3-phosphate 3-phosphatidyltransferase, mitochondrial (PGS1, Q32NB8); Phosphatidylglycerophosphatase and protein-tyrosine phosphatase 1 (PTPMT1, Q8WUK0); Cardiolipin synthase (CRLS1, Q9UJA2); Glycerol-3-phosphate acyltransferase

Genes in the diagram
GPAM

Metabolites
Coenzyme A; Cytidine monophosphate; Cytidine triphosphate; Dihydroxyacetone phosphate; Glycerol 3-phosphate; Hydrogen Ion; Isododecanoyl-CoA; LysoPA(i-12:0/0:0); NAD; NADH; PG(16:0/16:0); Phosphate; Pyrophosphate; Tetradecanoyl-CoA ; Water

References
PMID 16678169, PMID 21173190, PMID 22409430, PMID 16460752, PMID 24549054, PMID 7772607, PMID 14702039, PMID 17974005